Generated by homology with MetaCyc database (JunGeng/Microbiota-D3): Entner-Doudoroff pathway I
Organism: Streptococcus parasanguinis ATCC 15912
7 reactions and 7 genes.

reaction | equation | compartment | EC | gene rule | PMID
2,3-bisphosphoglycerate-dependent phosphoglycerate mutase | 2-phospho-D-glycerate <-> 3-phospho-D-glycerate | system | 5.4.2.11 | HMPREF0833_RS00520 | -
phosphoglycerate kinase;3-phosphoglycerate kinase | ATP + 3-phospho-D-glycerate <-> ADP + 3-phospho-D-glyceroyl-phosphate | system | 2.7.2.3 | HMPREF0833_RS06185 | -
glyceraldehyde-3-phosphate dehydrogenase;NAD-dependent glyceraldehyde-3-phosphate dehydrogenase;NAD+-dependent glyceraldehyde-3-phosphate dehydrogenase;glyceraldehyde 3-phosphate dehydrogenase | D-glyceraldehyde 3-phosphate + NAD+ + phosphate <-> 3-phospho-D-glyceroyl-phosphate + NADH + H+ | system | 1.2.1.12 | gap | -
glucose-6-phosphate dehydrogenase;glucose-6-phosphate 1-dehydrogenase;NADP+-dependent glucose-6-phosphate dehydrogenase | D-glucose-6-phosphate + NADP+ -> 6-phospho D-glucono-1,5-lactone + NADPH + H+ | system | 1.1.1.49 | zwf | -
6-phosphogluconolactonase | 6-phospho D-glucono-1,5-lactone + H2O -> D-gluconate 6-phosphate + H+ | system | 3.1.1.31 | HMPREF0833_RS04135 | -
enolase;phosphoglycerate enolase;phosphopyruvate hydratase | 2-phospho-D-glycerate <-> phosphoenolpyruvate + H2O | system | 4.2.1.11 | eno | -
pyruvate kinase | ADP + phosphoenolpyruvate + H+ -> ATP + pyruvate | system | 2.7.1.40 | pyk | -

Genes: HMPREF0833_RS00520, zwf, gap, HMPREF0833_RS04135, eno, HMPREF0833_RS06185, pyk